One subsystem of Gut microbiome atlas model msp_0986, a genome-scale metabolic model of Coprococcus catus (metagenomic species pangenome msp_0986): 12 reactions.
The model file names no subsystems; reactions are grouped by the subsystem or pathway that their identifiers have in BiGG, VMH, KEGG or MetaCyc, so a group may be only a fragment of its pathway.

reaction | equation | compartment | EC | gene rule | PMID
sn-Glycero-3-phosphocholine glycerophosphohydrolase | H2O + Glycerophosphocholine -> Glycerol-3-phosphate + Choline | cytosol | 3.1.4.2, 3.1.4.46 | - | -
sn-Glycerol-3-phosphate:(acceptor) 2-oxidoreductase | FAD + Glycerol-3-phosphate <-> Glycerone-phosphate + FADH2 | cytosol | 1.1.99.5 | - | -
sn-Glycerol-3-phosphate:NAD+ 2-oxidoreductase | NADH + H+ + Glycerone-phosphate -> NAD + Glycerol-3-phosphate | cytosol | 1.1.1.8, 1.1.1.94, 1.1.1.261 | - | -
CDPdiacylglycerol:sn-glycerol-3-phosphate 3-phosphatidyltransferase | Glycerol-3-phosphate + CDP-diacylglycerol -> CMP + Phosphatidylglycerophosphate | cytosol | 2.7.8.5 | - | -
sn-Glycerol-3-phosphate:NADP+ 2-oxidoreductase | NADPH + H+ + Glycerone-phosphate -> NADP + Glycerol-3-phosphate | cytosol | 1.1.1.261, 1.1.1.94 | - | -
sn-Glycero-3-phosphoethanolamine glycerophosphohydrolase | H2O + Glycerophosphoethanolamine -> Glycerol-3-phosphate + Aminoethanol | cytosol | 3.1.4.2, 3.1.4.46 | - | -
Ethanolamine ammonia-lyase | Aminoethanol -> NH3 + Acetaldehyde | cytosol | 4.3.1.7 | - | -
CTP:phosphatidate cytidyltransferase | CTP + 1,2-diacyl-sn-glycerol 3-phosphate <-> PPi + CDP-diacylglycerol | cytosol | 2.7.7.41 | - | -
cardiolipin synthase | 2 Phosphatidylglycerol <-> Glycerol + Cardiolipin | cytosol | 2.7.8.- | - | -
S-Adenosyl-L-methionine:phosphatidyl-N-methylethanolamine | S-Adenosyl-homocysteine + H+ + Lecithin -> S-Adenosyl-L-methionine + Phosphatidyl-N-dimethylethanolamine | cytosol | 2.1.1.71 | - | -
S-Adenosyl-L-methionine:phosphatidylethanolamine N-methyltransferase | S-Adenosyl-L-methionine + Phosphatidylethanolamine -> S-Adenosyl-homocysteine + H+ + Phosphatidyl-N-methylethanolamine | cytosol | 2.1.1.17 | - | -
S-Adenosyl-L-methionine:phosphatidyl-N-methylethanolamine | S-Adenosyl-L-methionine + Phosphatidyl-N-methylethanolamine <-> S-Adenosyl-homocysteine + Phosphatidyl-N-dimethylethanolamine | cytosol | 2.1.1.71 | - | -

Subsystem: Glycerophospholipid metabolism